A KEGG organism pathway
Organism: Oceanotoga sp. DSM 15011 (Prokaryotes > Bacteria > Thermotogota > Oceanotoga)
The steps and any description are KEGG's general ones. This genome's genes are matched to them by orthology.
Only part of this genome's gene assignments is listed here.

[Reactions]
- Nitrogen => Ammonia. 16 ATP + Nitrogen + 8 Reduced ferredoxin + 8 H+ + 16 H2O <=> 16 Orthophosphate + 16 ADP + 8 Oxidized ferredoxin + 2 Ammonia + Hydrogen (R05185, EC 1.18.6.1). Catalysed by nitrogenase iron protein NifH: OF820_02635.

This pathway is Nitrogen cycle - Oceanotoga sp. DSM 15011.
KEGG pathway ocs01310
Class: Pathway map
